Butanoate metabolism in Acidaminococcus intestini
Subsystem of . (ModelSEED/MicrobiomeNotebooks), a genome-scale metabolic model of Acidaminococcus intestini. It holds 6 reactions and 10 genes.
The model file names no subsystems; reactions are grouped by the subsystem or pathway that their identifiers have in BiGG, VMH, KEGG or MetaCyc, so a group may be only a fragment of its pathway.

- NADH + H+ + Butanal -> NAD + n-Butanol in the cytosol. rxn02527 (EC 1.1.1.-), encoded by FCJLID_02320 or FCJLID_07970 or FCJLID_08825 or FCJLID_10535.
- NAD + D-Malate -> NADH + CO2 + Pyruvate in the cytosol. (R)-Malate:NAD+ oxidoreductase (decarboxylating) (EC 1.1.1.83), encoded by FCJLID_02805.
- ATP + CoA + Acetoacetate -> PPi + AMP + H+ + Acetoacetyl-CoA in the cytosol. Acetoacetate:CoA ligase (AMP-forming) (EC 6.2.1.16), encoded by FCJLID_00595 or FCJLID_02125.
- 3-Butenoyl-CoA <-> Crotonyl-CoA in the cytosol. Vinylacetyl-CoA delta3-delta2-isomerase (EC 5.3.3.3), encoded by FCJLID_08890.
- Phosphate + Butyryl-CoA -> CoA + Butanoylphosphate in the cytosol. butanoyl-CoA:phosphate butanoyltransferase (EC 2.3.1.19), encoded by FCJLID_06080.
- ADP + Butanoylphosphate -> ATP + Butyrate in the cytosol. ATP:butanoate 1-phosphotransferase (EC 2.7.2.7), encoded by FCJLID_06070.